One subsystem of Aliivibrio_sp_A20_bc64_testmultiplegenomes (TheMEMOLab/SalmonMicrobialGenomeAtlas_SMGA), a genome-scale metabolic model of an organism or community that the file does not name: 11 reactions and 8 genes.

reaction | equation | compartment | EC | gene rule | PMID
acyl-carrier protein synthase | apoprotein + CoA -> acyl carrier protein + H+ + adenosine 3,5-bismonophosphate(4-) | cytosol | 2.7.8.7 | Aliivibrio_sp._A20_bc64__testmultiplegenomes.RAST.CDS.1237 | -
3-methyl-2-oxobutanoate hydroxymethyltransferase | 3-methyl-2-oxobutanoate + H2O + 5,10-Methylenetetrahydrofolate -> 2-Dehydropantoate + 5,6,7,8-Tetrahydrofolate | cytosol | 2.1.2.11 | Aliivibrio_sp._A20_bc64__testmultiplegenomes.RAST.CDS.316 | -
2 dehydropantoate 2 reductase | 2-Dehydropantoate + H+ + NADPH <-> NADP+ + (R)-Pantoate | cytosol | - | Aliivibrio_sp._A20_bc64__testmultiplegenomes.RAST.CDS.2703 | -
pantothenate synthase | beta-alanine + ATP + (R)-Pantoate -> AMP + H+ + (R)-Pantothenate + Diphosphate | cytosol | 6.3.2.1 | Aliivibrio_sp._A20_bc64__testmultiplegenomes.RAST.CDS.317 | -
Pantothenate Kinase | ATP + (R)-Pantothenate -> D-4-Phosphopantothenate + ADP + H+ | cytosol | 2.7.1.33 | Aliivibrio_sp._A20_bc64__testmultiplegenomes.RAST.CDS.869 | -
Phosphopantothenate-Cysteine Ligase | D-4-Phosphopantothenate + ATP + L-cysteine -> N-((R)-4-Phosphopantothenoyl)-L-cysteine + AMP + H+ + Diphosphate | cytosol | 6.3.2, 6.3.2.5 | Aliivibrio_sp._A20_bc64__testmultiplegenomes.RAST.CDS.607 | -
Phosphopantothenoylcysteine Decarboxylase | N-((R)-4-Phosphopantothenoyl)-L-cysteine + H+ -> CO2 + Pantetheine 4-phosphate | cytosol | 4.1.1.36 | Aliivibrio_sp._A20_bc64__testmultiplegenomes.RAST.CDS.607 | -
Phosphopantetheine Adenylyltransferase (Ec 2.7.7.3) | ATP + H+ + Pantetheine 4-phosphate -> Dephospho-CoA + Diphosphate | cytosol | - | Aliivibrio_sp._A20_bc64__testmultiplegenomes.RAST.CDS.599 | -
Dephospho Coenzyme A Kinase | ATP + Dephospho-CoA -> ADP + CoA + H+ | cytosol | 2.7.1.24 | Aliivibrio_sp._A20_bc64__testmultiplegenomes.RAST.CDS.335 | -
ATP:Pantothenate 4-Phosphotransferase | ATP + pantetheine <-> ADP + H+ + Pantetheine 4-phosphate | cytosol | - | Aliivibrio_sp._A20_bc64__testmultiplegenomes.RAST.CDS.869 | -
(R)-4-Phosphopantothenate:L-Cysteine Ligase Ec:6.3.2.5 | D-4-Phosphopantothenate + CTP + L-cysteine -> N-((R)-4-Phosphopantothenoyl)-L-cysteine + CMP + H+ + Diphosphate | cytosol | - | Aliivibrio_sp._A20_bc64__testmultiplegenomes.RAST.CDS.607 | -

Subsystem: CoA synthesis